A KEGG organism pathway
Organism: Flagellimonas sp. HMM57 (Prokaryotes > Bacteria > Bacteroidota > Flagellimonas)
Genes are placed on KEGG's reference pathway by orthology. The organism may not use every step.

[Reaction sequence 1]
(1) Chorismate => Anthranilate. Chorismate + Ammonia <=> Anthranilate + Pyruvate + H2O (R00985, EC 4.1.3.27). Catalysed by anthranilate synthase component I: LV716_02230; anthranilate synthase component II: LV716_02235. Alternatively: Chorismate + L-Glutamine <=> Anthranilate + Pyruvate + L-Glutamate (R00986, EC 4.1.3.27). Catalysed by anthranilate synthase component I: LV716_02230; anthranilate synthase component II: LV716_02235.
(2) Anthranilate <=> N-(5-Phospho-D-ribosyl)anthranilate. N-(5-Phospho-D-ribosyl)anthranilate + Diphosphate <=> Anthranilate + 5-Phospho-alpha-D-ribose 1-diphosphate (R01073, EC 2.4.2.18). Catalysed by anthranilate phosphoribosyltransferase: trpD (LV716_02240).
(3) N-(5-Phospho-D-ribosyl)anthranilate <=> 1-(2-Carboxyphenylamino)-1-deoxy-D-ribulose 5-phosphate (R03509, EC 5.3.1.24). Catalysed by phosphoribosylanthranilate isomerase: LV716_02250.
(4) 1-(2-Carboxyphenylamino)-1-deoxy-D-ribulose 5-phosphate <=> Indoleglycerol phosphate. 1-(2-Carboxyphenylamino)-1-deoxy-D-ribulose 5-phosphate <=> Indoleglycerol phosphate + CO2 + H2O (R03508, EC 4.1.1.48). Catalysed by indole-3-glycerol phosphate synthase: trpC (LV716_02245).
(5) Indoleglycerol phosphate <=> L-Tryptophan. L-Serine + Indoleglycerol phosphate <=> L-Tryptophan + D-Glyceraldehyde 3-phosphate + H2O (R02722, EC 4.2.1.20). Catalysed by tryptophan synthase alpha chain: trpA (LV716_02260); tryptophan synthase beta chain: trpB (LV716_02255).

[Reaction sequence 2 (genes listed for only part of it)]
(1) Phosphoenolpyruvate + D-Erythrose 4-phosphate => 2-Dehydro-3-deoxy-D-arabino-heptonate 7-phosphate. Reaction R01826. No gene is listed for this step.
(2) 2-Dehydro-3-deoxy-D-arabino-heptonate 7-phosphate => 3-Dehydroquinate. 2-Dehydro-3-deoxy-D-arabino-heptonate 7-phosphate <=> 3-Dehydroquinate + Orthophosphate (R03083, EC 4.2.3.4). Catalysed by 3-dehydroquinate synthase: aroB (LV716_16975).
(3) 3-Dehydroquinate <=> 3-Dehydroshikimate. 3-Dehydroquinate <=> 3-Dehydroshikimate + H2O (R03084, EC 4.2.1.10). Catalysed by 3-dehydroquinate dehydratase II: aroQ (LV716_00705).
(4) 3-Dehydroshikimate <=> Shikimate. Reaction R02413. No gene is listed for this step.
(5) Shikimate => Shikimate 3-phosphate. ATP + Shikimate <=> ADP + Shikimate 3-phosphate (R02412, EC 2.7.1.71). Catalysed by shikimate kinase: LV716_01140.
(6) Shikimate 3-phosphate <=> 5-O-(1-Carboxyvinyl)-3-phosphoshikimate. Phosphoenolpyruvate + Shikimate 3-phosphate <=> Orthophosphate + 5-O-(1-Carboxyvinyl)-3-phosphoshikimate (R03460, EC 2.5.1.19). Catalysed by 3-phosphoshikimate 1-carboxyvinyltransferase: aroA (LV716_03350).
(7) 5-O-(1-Carboxyvinyl)-3-phosphoshikimate => Chorismate. 5-O-(1-Carboxyvinyl)-3-phosphoshikimate <=> Chorismate + Orthophosphate (R01714, EC 4.2.3.5). Catalysed by chorismate synthase: aroC (LV716_16045).

[Reaction sequence 3]
(1) Chorismate <=> Prephenate (R01715, EC 5.4.99.5). Catalysed by chorismate mutase: LV716_03380.
(2) Prephenate => Phenylpyruvate. Prephenate <=> Phenylpyruvate + H2O + CO2 (R01373, EC 4.2.1.51). Catalysed by prephenate dehydratase: LV716_03395.
(3) Phenylpyruvate <=> L-Phenylalanine. L-Phenylalanine + 2-Oxoglutarate <=> Phenylpyruvate + L-Glutamate (R00694, EC 2.6.1.1, 2.6.1.9). Catalysed by aspartate aminotransferase: LV716_02425, LV716_02870; histidinol-phosphate aminotransferase: LV716_04260, LV716_08790, LV716_15670, hisC (LV716_16880).

[Reaction sequence 4]
(1) Chorismate <=> Prephenate. Reaction R01715 (LV716_03380), as in step 1 of reaction sequence 3.
(2) Prephenate <=> 3-(4-Hydroxyphenyl)pyruvate. Prephenate + NAD+ <=> 3-(4-Hydroxyphenyl)pyruvate + CO2 + NADH + H+ (R01728, EC 1.3.1.12). Catalysed by prephenate dehydrogenase: LV716_03385.
(3) 3-(4-Hydroxyphenyl)pyruvate <=> L-Tyrosine. L-Tyrosine + 2-Oxoglutarate <=> 3-(4-Hydroxyphenyl)pyruvate + L-Glutamate (R00734, EC 2.6.1.1, 2.6.1.9). Catalysed by aspartate aminotransferase: LV716_02425, LV716_02870; histidinol-phosphate aminotransferase: LV716_04260, LV716_08790, LV716_15670, hisC.

[Further reactions]
* L-Arogenate => L-Phenylalanine. L-Arogenate <=> L-Phenylalanine + H2O + CO2 (R00691, EC 4.2.1.51). Catalysed by prephenate dehydratase: LV716_03395.
* Indoleglycerol phosphate <=> Indole. Indoleglycerol phosphate <=> Indole + D-Glyceraldehyde 3-phosphate (R02340, EC 4.2.1.20). Catalysed by tryptophan synthase alpha chain: trpA; tryptophan synthase beta chain: trpB.
* Indole => L-Tryptophan. L-Serine + Indole <=> L-Tryptophan + H2O (R00674, EC 4.2.1.20). Catalysed by tryptophan synthase alpha chain: trpA; tryptophan synthase beta chain: trpB.
* L-Phenylalanine => L-Tyrosine. Tetrahydrobiopterin + L-Phenylalanine + Oxygen <=> Dihydrobiopterin + L-Tyrosine + H2O (R01795, EC 1.14.16.1). Catalysed by phenylalanine-4-hydroxylase: LV716_11100.

This pathway is Phenylalanine, tyrosine and tryptophan biosynthesis - Flagellimonas sp. HMM57.
KEGG pathway flg00400
Class: Metabolism > Amino acid metabolism

[Modules complete in this genome]
* Tryptophan biosynthesis, chorismate => tryptophan (M00023)
